One subsystem of EMBL GEMs Paenibacillus tuaregi Marseille P2472, a genome-scale metabolic model of Paenibacillus tuaregi Marseille P2472: 3 reactions and 2 genes.
The model file names no subsystems; reactions are grouped by the subsystem or pathway that their identifiers have in BiGG, VMH, KEGG or MetaCyc, so a group may be only a fragment of its pathway.

reaction | equation | compartment | EC | gene rule | PMID
Dihydropyrimidinase (5,6-dihydrouracil) | 5,6-dihydrouracil + H2O → H+ + N-Carbamoyl-beta-alanine | cytosol | 3.5.2.2 | WP_068617936.1 | -
B-ureidopropionase | 2 H+ + H2O + N-Carbamoyl-beta-alanine → Beta-Alanine + CO2 + Ammonium | cytosol | 3.5.1.6 | WP_082926799.1 | -
Dihydrouracil dehydrogenase (NADP) | 5,6-dihydrouracil + Nicotinamide adenine dinucleotide phosphate ⇌ H+ + Nicotinamide adenine dinucleotide phosphate - reduced + Uracil | cytosol | 1.3.1.2 | - | -

Genes: WP_068617936.1, WP_082926799.1

Subsystem: Pyrimidine catabolism